AGORA2 Staphylococcus aureus subsp aureus IS K: CoA synthesis
Organism: Staphylococcus aureus subsp aureus IS K
11 reactions and 10 genes.

reaction | equation | compartment | EC | gene rule | PMID
acyl-carrier protein synthase | apoprotein + CoA -> acyl carrier protein + H+ + adenosine 3,5-bismonophosphate(4-) | cytosol | 2.7.8.7 | ISK_RS06305 | -
3-methyl-2-oxobutanoate hydroxymethyltransferase | 3-methyl-2-oxobutanoate + H2O + 5,10-Methylenetetrahydrofolate -> 2-Dehydropantoate + 5,6,7,8-Tetrahydrofolate | cytosol | 2.1.2.11 | 904791.3.1655.peg | -
2-dehydropantoate 2-reductase | 2-Dehydropantoate + H+ + NADPH -> NADP+ + (R)-Pantoate | cytosol | 1.1.1.169 | 904791.3.1570.peg or 904791.3.1656.peg | -
pantothenate synthase | beta-alanine + ATP + (R)-Pantoate -> AMP + H+ + (R)-Pantothenate + Diphosphate | cytosol | 6.3.2.1 | 904791.3.1654.peg | -
Pantothenate Kinase | ATP + (R)-Pantothenate -> D-4-Phosphopantothenate + ADP + H+ | cytosol | 2.7.1.33 | 904791.3.1735_8.peg | -
Phosphopantothenate-Cysteine Ligase | D-4-Phosphopantothenate + ATP + L-cysteine -> N-((R)-4-Phosphopantothenoyl)-L-cysteine + AMP + H+ + Diphosphate | cytosol | 6.3.2.-, 6.3.2.5 | ISK_RS01610 | -
Phosphopantothenoylcysteine Decarboxylase | N-((R)-4-Phosphopantothenoyl)-L-cysteine + H+ -> CO2 + Pantetheine 4-phosphate | cytosol | 4.1.1.36 | 904791.3.2059.peg | -
Phosphopantetheine Adenylyltransferase (Ec 2.7.7.3) | ATP + H+ + Pantetheine 4-phosphate -> Dephospho-CoA + Diphosphate | cytosol | - | 904791.3.2123_15.peg | -
Dephospho Coenzyme A Kinase | ATP + Dephospho-CoA -> ADP + CoA + H+ | cytosol | 2.7.1.24 | 904791.3.917_12.peg | -
ATP:Pantothenate 4-Phosphotransferase | ATP + pantetheine <-> ADP + H+ + Pantetheine 4-phosphate | cytosol | 2.7.1.33 | 904791.3.1735_8.peg | -
(R)-4-Phosphopantothenate:L-Cysteine Ligase Ec:6.3.2.5 | D-4-Phosphopantothenate + CTP + L-cysteine -> N-((R)-4-Phosphopantothenoyl)-L-cysteine + CMP + H+ + Diphosphate | cytosol | 6.3.2.5 | 904791.3.2059.peg | -

Genes: ISK_RS06305, 904791.3.917_12.peg, 904791.3.1570.peg, 904791.3.1656.peg, 904791.3.1655.peg, 904791.3.1654.peg, 904791.3.1735_8.peg, 904791.3.2059.peg, ISK_RS01610, 904791.3.2123_15.peg